Pathway: Phosphotransferase system (PTS) - Mesorhizobium ciceri CC1192
KEGG pathway mcic02060
Organism: Mesorhizobium ciceri CC1192 (Prokaryotes > Bacteria > Alphaproteobacteria > Mesorhizobium)
Derived from the reference map by orthology, which does not show that the pathway is active here.
Class: Environmental Information Processing > Membrane transport

Interactions and regulation (reference wiring, genes placed by orthology)
- Key: -> activation, -| inhibition, => induced expression, =| repressed expression, --- binding, -+- dissociation, ..> indirect effect, -/- lost interaction, ... state change.
- A4R28_27300 [ptsI]/A4R28_19295 [ptsI] -> A4R28_27305 [ptsH]/A4R28_26050 [ptsH] (phosphorylation)
- A4R28_27305 [ptsH]/A4R28_26050 [ptsH] -> A4R28_26045 [manXa]; the complex of A4R28_19305 [srlE] + A4R28_19300 [srlB] + A4R28_19310 [srlA]; the complex of A4R28_29135 [gatB] + A4R28_29145 [gatC] + A4R28_29140 [gatA] (phosphorylation)
- A4R28_26045 [manXa] is linked to D-Mannose 6-phosphate (relation type not given)
- The complex of A4R28_29135 [gatB] + A4R28_29145 [gatC] + A4R28_29140 [gatA] is linked to Galactitol 1-phosphate (relation type not given)
- The complex of A4R28_19305 [srlE] + A4R28_19300 [srlB] + A4R28_19310 [srlA] is linked to Sorbitol 6-phosphate (relation type not given)
- D-Mannose is linked to A4R28_26045 [manXa] (relation type not given)
- Nitrogen is linked to A4R28_17940 [ptsN] (relation type not given)
- D-Sorbitol is linked to the complex of A4R28_19305 [srlE] + A4R28_19300 [srlB] + A4R28_19310 [srlA] (relation type not given)
- Galactitol is linked to the complex of A4R28_29135 [gatB] + A4R28_29145 [gatC] + A4R28_29140 [gatA] (relation type not given)

Genes
- A4R28_27300: phosphoenolpyruvate--protein phosphotransferase [K08483; EC 2.7.3.9]
- A4R28_19295: PTS sugar transporter subunit IIBC [K08483; EC 2.7.3.9]
- A4R28_27305: phosphocarrier protein HPr [K02784]
- A4R28_26050: serine kinase [K02784]
- A4R28_26045: PTS fructose transporter subunit IIA [K02793; EC 2.7.1.191]
- A4R28_19300: PTS cellobiose transporter subunit IIB [K02781; EC 2.7.1.198]
- A4R28_19305: PTS sorbitol transporter subunit IIB [K02782; EC 2.7.1.198]
- A4R28_19310: PTS beta-glucoside transporter subunit IIABC [K02783]
- A4R28_29140: PTS sugar transporter subunit IIA [K02773; EC 2.7.1.200]
- A4R28_29135: PTS galactitol transporter subunit IIB [K02774; EC 2.7.1.200]
- A4R28_29145: DNA mismatch repair protein MutT [K02775]
- A4R28_18650: peptidase [K08484; EC 2.7.3.9]
- A4R28_17940: transcriptional regulator [K02806; EC 2.7.1.-]
